mergedModel (LewisLabUCSD/celegans_reconciliation): beta-Alanine metabolism
Organism: Caenorhabditis elegans
8 reactions and 9 genes.

1. L-aspartate 1-carboxy-lyase (beta-alanine-forming) (RC00489)
   H+ + L-Aspartate => CO2 + Beta-alanine  (cytosol)
   Genes: unc-25
   Note: GENE_LIST: unc-25
Equation: [c] : asp-L + h = ala-B + co2

2. L-aspartate 1-carboxy-lyase (beta-alanine-forming) (RM00489)
   H+ + L-Aspartate => CO2 + Beta-alanine  (mitochondrion)
   Genes: unc-25
   Note: GENE_LIST: unc-25
Equation: [m] : asp-L + h = ala-B + co2

3. beta-alanine:2-oxoglutarate aminotransferase (RM00908)
   2-Oxoglutarate + Beta-alanine <=> Malonate semialdehyde + L-glutamate  (mitochondrion)
   Genes: gta-1
   Note: GENE_LIST: gta-1
Equation: [m] : akg + ala-B = glu-L + msa

4. 3-Oxopropanoate:NAD+ oxidoreductase (decarboxylating, CoA-acetylating) (RM00705)
   Malonate semialdehyde + CoA + NAD+ => CO2 + NADH + Acetyl-CoA  (mitochondrion)
   Genes: alh-8
   Note: GENE_LIST: alh-8
Equation: [m] : coa + msa + nad = accoa + co2 + nadh

5. 3-Oxopropanoate:NADP+ oxidoreductase (decarboxylating, CoA-acetylating) (RM00706)
   Malonate semialdehyde + CoA + NADP+ => CO2 + NADPH + Acetyl-CoA  (mitochondrion)
   Genes: alh-8
   Note: GENE_LIST: alh-8
Equation: [m] : coa + msa + nadp = accoa + co2 + nadph

6. 3-hydroxypropionate dehydrogenase (RM01608)
   3-Hydroxypropanoate + NAD+ <=> Malonate semialdehyde + H+ + NADH  (mitochondrion)
   Genes: unknown gene
   Note: GENE_LIST:
Equation: [m] : 3hpp + nad = h + msa + nadh

7. 3-Hydroxypropionyl-CoA hydro-lyase (RM03045)
   H2O + Propenoyl-CoA <=> 3-Hydroxypropionyl-CoA  (mitochondrion)
   Genes: (ech-6 or ech-7) or (ech-1.2 or ech-1.1) or ech-3
   Note: GENE_LIST: ech-6; ech-7; T08B2.7; ech-3; ech-1
Equation: [m] : h2o + prpncoa = 3hpcoa

8. 3-Hydroxypropionyl-CoA hydrolase (RM03158)
   H2O + 3-Hydroxypropionyl-CoA => 3-Hydroxypropanoate + H+ + CoA  (mitochondrion)
   Genes: hach-1
   Note: GENE_LIST: F09F7.4
Equation: [m] : 3hpcoa + h2o = 3hpp + coa + h

Genes: unc-25, alh-8, gta-1, ech-6, ech-7, ech-1.2, ech-1.1, ech-3, hach-1